568813.3 (emmamglass/PATHGENN): Limonene and pinene degradation
Organism: Streptococcus suis SC84
4 reactions and 1 gene.
The model file names no subsystems; reactions are grouped by the subsystem or pathway that their identifiers have in BiGG, VMH, KEGG or MetaCyc, so a group may be only a fragment of its pathway.
Gene identifiers with a prefix, such as pseq:AD006_28495, appear to be sequence matches in KEGG and can belong to other species.

- (+)-Limonene + NADPH + O2 + H+ => Limonene oxide + H2O + NADP in the cytosol. limonene,NADPH:oxygen oxidoreductase (EC 1.14.13.107), encoded by pseq:AD006_28495.
- Limonene + NADH + O2 + H+ => (4S)-Limonene-1,2-epoxide + H2O + NAD in the cytosol. (S)-limonene,NADH:oxygen oxidoreductase (EC 1.14.13.107), encoded by pseq:AD006_28495.
- NADH + O2 + H+ + (+)-Limonene => H2O + NAD + Limonene oxide in the cytosol. Limonene 1,2-Monooxygenase (EC 1.14.13.107), encoded by pseq:AD006_28495.
- NADPH + O2 + H+ + Limonene => H2O + NADP + (4S)-Limonene-1,2-epoxide in the cytosol. (S)-limonene,NADPH:oxygen oxidoreductase (EC 1.14.13.107), encoded by pseq:AD006_28495.